One subsystem of AGORA2 Salmonella enterica subsp enterica serovar Enteritidis str 653049 13 19, a genome-scale metabolic model of Salmonella enterica subsp enterica serovar Enteritidis str 653049 13 19, version 2.01: 38 reactions and 63 genes.

reaction | equation | compartment | EC | gene rule | PMID
6-phospho-beta-glucosidase | H2O + Salicin 6-phosphate -> 2-(Hydroxymethyl)phenol + D-Glucose 6-phosphate | cytosol | 3.2.1.86 | WP_001230141.1 or SEEE1319_RS44900 or WP_001270471.1 or WP_000078780.1 | -
alpha-D-Glucose 6-phosphate ketol-isomerase | D-Glucose 6-phosphate <-> beta-D-glucose 6-phosphate | cytosol | 5.3.1.9 | WP_000790036.1 or SEEE1319_RS41925 | -
beta-D-Glucose 6-phosphate ketol-isomerase | beta-D-glucose 6-phosphate <-> D-Fructose 6-phosphate | cytosol | 5.3.1.9 | SEEE1319_RS41925 or WP_000790036.1 | -
Phosphofructokinase | ATP + D-Fructose 6-phosphate -> ADP + D-Fructose 1,6-bisphosphate + H+ | cytosol | 2.7.1.11 | 984229.3.446_22.peg or 984229.3.982_23.peg | -
Fructose-Bisphosphate Aldolase | D-Fructose 1,6-bisphosphate <-> Dihydroxyacetone phosphate + Glyceraldehyde 3-phosphate | cytosol | 4.1.2.13 | 984229.3.3135_4.peg or 984229.3.4413_5.peg | -
Triose-Phosphate Isomerase | Dihydroxyacetone phosphate <-> Glyceraldehyde 3-phosphate | cytosol | 5.3.1.1 | 984229.3.466_45.peg | -
Glyceraldehyde-3-Phosphate Dehydrogenase | Glyceraldehyde 3-phosphate + NAD+ + phosphate <-> 3-Phospho-D-glyceroyl phosphate + H+ + NADH | cytosol | 1.2.1.12, 1.2.1.59 | - | -
Acylphosphatase | 3-Phospho-D-glyceroyl phosphate + H2O -> 3-Phospho-D-glycerate + H+ + phosphate | cytosol | 3.6.1.7 | SEEE1319_RS31860 | -
Phosphoglycerate Kinase | 3-Phospho-D-glycerate + ATP <-> 3-Phospho-D-glyceroyl phosphate + ADP | cytosol | 2.7.2.3 | 984229.3.4414_30.peg | -
Diphosphoglyceromutase | 3-Phospho-D-glyceroyl phosphate <-> 2,3-bisphosphonato-D-glycerate(5-) + H+ | cytosol | 5.4.2.4 | SEEE1319_RS38805 or WP_001103643.1 or SEEE1319_RS38695 | -
D-Glyceraldehyde-3-phosphate:NADP+ oxidoreductase(phosphorylating) | Glyceraldehyde 3-phosphate + NADP+ + phosphate <-> 3-Phospho-D-glyceroyl phosphate + H+ + NADPH | cytosol | 1.2.1.13, 1.2.1.59 | 984229.3.2056_12.peg or 984229.3.2152_12.peg | -
Phosphoglycerate Mutase | D-Glycerate 2-phosphate <-> 3-Phospho-D-glycerate | cytosol | 5.4.2.1, 5.4.2.11, 5.4.2.12 | 984229.3.1830_33.peg or 984229.3.2672_34.peg or 984229.3.4094_33.peg | -
Fructose-Bisphosphatase | D-Fructose 1,6-bisphosphate + H2O -> D-Fructose 6-phosphate + phosphate | cytosol | 3.1.3.11 | 984229.3.3580_8.peg or 984229.3.470_10.peg | -
Glucose-6-Phosphate Isomerase | D-Glucose 6-phosphate <-> D-Fructose 6-phosphate | cytosol | 5.3.1.9 | 984229.3.3780_27.peg | -
Phosphoglucomutase | D-Glucose 1-phosphate <-> D-Glucose 6-phosphate | cytosol | 5.4.2.2, 5.4.2.5, 5.4.2.8 | SEEE1319_RS42550 | -
Salicin 6 phosphate glucohydrolase | H2O + Salicin 6-phosphate -> 2-(Hydroxymethyl)phenol + beta-D-glucose 6-phosphate | cytosol | 3.2.1.86 | (WP_001230141.1 or WP_000078780.1 or WP_001270471.1 or SEEE1319_RS44900) or (WP_001230141.1 or WP_001270471.1 or SEEE1319_RS44900 or WP_000078780.1) | -
Arbutin 6-phosphate glucohydrolase | Arbutin 6-phosphate + H2O -> D-Glucose 6-phosphate + Hydroquinone | cytosol | 3.2.1.86 | SEEE1319_RS44900 or WP_001270471.1 or WP_000078780.1 or WP_001230141.1 | -
Arbutin 6-phosphate glucohydrolase | Arbutin 6-phosphate + H2O -> beta-D-glucose 6-phosphate + Hydroquinone | cytosol | 3.2.1.86 | (WP_001230141.1 or WP_001270471.1 or WP_000078780.1 or SEEE1319_RS44900) or (WP_001270471.1 or SEEE1319_RS44900 or WP_000078780.1 or WP_001230141.1) | -
alcohol dehydrogenase (ethanol) | Ethanol + NAD+ <-> Acetaldehyde + H+ + NADH | cytosol | 1.1.1.1, 1.1.1.71 | (WP_000152558.1 or WP_000864924.1 or SEEE1319_RS27730 or SEEE1319_RS27440 or SEEE1319_RS40750 or WP_000645184.1) or (WP_000645184.1 or SEEE1319_RS27440 or SEEE1319_RS40750 or WP_000864924.1 or WP_000152558.1 or SEEE1319_RS27730) | -
Aldehyde Dehydrogenase (Acetaldehyde, NAD) | Acetaldehyde + H2O + NAD+ -> Acetate + 2 H+ + NADH | cytosol | 1.2.1.3, 1.2.1.5 | WP_000153505.1 or SEEE1319_RS45285 or WP_001097684.1 or WP_000183988.1 or WP_001286397.1 | -
Acetyl Coenzyme A Synthetase | Acetate + ATP + CoA -> Acetyl-CoA + AMP + Diphosphate | cytosol | 6.2.1.1 | WP_000083871.1 or SEEE1319_RS41670 | -
pyruvate dehydrogenase (dihydrolipoamide) reversible | S-Acetyldihydrolipoamide + CoA <-> Acetyl-CoA + dihydrolipoamide | cytosol | 2.3.1.12 | SEEE1319_RS33055 | -
pyruvate dehydrogenase (dihydrolipoamide dehydrogenase) | dihydrolipoamide + NAD+ -> H+ + lipoamide + NADH | cytosol | 1.8.1.4 | SEEE1319_RS30275 or WP_000972965.1 | -
Thiamin diphosphate carboxylase | Acetaldehyde + Thiamine diphosphate <-> Hydroxy ethyl Thiamin diphosphate | cytosol | - | SEEE1319_RS35330 or SEEE1319_RS35330 | -
aldehyde dehydrogenase D glyceraldehyde NAD | D-Glyceraldehyde + H2O + NAD+ -> D-glycerate + 2 H+ + NADH | cytosol | - | WP_000183988.1 or WP_001286397.1 or WP_000153505.1 or SEEE1319_RS45285 or WP_001097684.1 | -
6-phospho-beta-glucosidase | 6-Phospho-beta-D-glucosyl-(1,4)-D-glucose + H2O -> D-Glucose 6-phosphate + D-glucose | cytosol | 3.2.1.86 | (WP_001230141.1 or WP_001270471.1 or SEEE1319_RS44900 or WP_000078780.1) or (WP_001230141.1 or SEEE1319_RS44900 or WP_001270471.1 or WP_000078780.1) | -
aldose 1-epimerase (glucose), reversible | beta D-glucose <-> D-glucose | cytosol | 5.1.3.3 | (WP_001675324.1 or SEEE1319_RS32940) or SEEE1319_RS32925 | -
Hexokinase (D-Glucose:ATP) | ATP + D-glucose -> ADP + D-Glucose 6-phosphate + H+ | cytosol | 2.7.1.1, 2.7.1.2 | WP_000170380.1 or SEEE1319_RS35320 | -
Enolase | D-Glycerate 2-phosphate <-> H2O + Phosphoenolpyruvate | cytosol | 4.2.1.11 | 984229.3.2789_3.peg | -
Pyruvate Kinase | ADP + H+ + Phosphoenolpyruvate -> ATP + Pyruvate | cytosol | 2.7.1.40 | 984229.3.1491_36.peg or 984229.3.850_36.peg | -
L-Lactate Dehydrogenase | L-lactate + NAD+ <-> H+ + NADH + Pyruvate | cytosol | 1.1.1.27 | SEEE1319_RS36810 or SEEE1319_RS36810 | -
phosphoenolpyruvate synthase | ATP + H2O + Pyruvate -> AMP + 2 H+ + Phosphoenolpyruvate + phosphate | cytosol | 2.7.9.2 | SEEE1319_RS29070 or WP_000069336.1 | -
fructose-1-phosphate kinase | ATP + D-Fructose 1-phosphate -> ADP + D-Fructose 1,6-bisphosphate + H+ | cytosol | 2.7.1.56 | ((SEEE1319_RS39280 or WP_000091249.1) and unknown gene) or (SEEE1319_RS32935 or WP_001049364.1) | -
Glucose-1-phosphatase, irreversible | D-Glucose 1-phosphate + H2O -> D-glucose + phosphate | cytosol | - | WP_000965695.1 | -
glucose-1-phosphate adenylyltransferase | ATP + D-Glucose 1-phosphate + H+ -> ADP alpha-D-glucoside(2-) + Diphosphate | cytosol | 2.7.7.27 | unknown gene and (SEEE1319_RS36025 or WP_000253995.1) | -
ATPD-glucose 6-phosphotransferase | ATP + beta D-glucose -> ADP + beta-D-glucose 6-phosphate + H+ | cytosol | 2.7.1.1 | SEEE1319_RS35320 or WP_000170380.1 | -
3-Phospho-D-erythronate hydro-lyase | 3-Phospho-D-erythronate <-> H2O + Phosphoenol-4-deoxy-3-tetrulosonate | cytosol | - | SEEE1319_RS34820 or WP_001255563.1 | -
Phosphofructokinase | ATP + D-Tagatose 6-phosphate -> ADP + H+ + D-Tagatose 1,6-biphosphate | cytosol | 2.7.1.11 | ((WP_000091249.1 or SEEE1319_RS39280) and unknown gene) or SEEE1319_RS26785 or (WP_001049364.1 or SEEE1319_RS32935) | -

Subsystem: Glycolysis/gluconeogenesis